One subsystem of BPE_RA7 (Devlin-Moyer/macaw), a genome-scale metabolic model of an organism or community that the file does not name: 5 reactions and 6 genes.

reaction | equation | compartment | EC | gene rule | PMID
carbamoyl phosphate synthase;carbamoyl-phosphate synthetase;glutamine-dependent carbamoyl-phosphate synthase;carbamoyl-phosphate synthase (glutamine-hydrolysing);carbamoyl phosphate synthetase | 2 ATP + L-glutamine + hydrogencarbonate + H2O => 2 ADP + carbamoyl phosphate + L-glutamate + 2 H+ + phosphate | system | 6.3.5.5 | BP1452 or BP1453 | -
ornithine carbamoyltransferase;ornithine carbamoyltransferase, catabolic;L-ornithine carbamoyltransferase | carbamoyl phosphate + L-ornithine <=> L-citrulline + H+ + phosphate | system | 2.1.3.3 | BP3538 | -
argininosuccinate synthase;arginosuccinate synthetase | ATP + L-aspartate + L-citrulline => AMP + L-arginino-succinate + diphosphate + H+ | system | 6.3.4.5 | BP3537 | -
argininosuccinate lyase;argininosuccinase | L-arginino-succinate <=> L-arginine + fumarate | system | 4.3.2.1 | BP2702 | -
[LysW]-L-glutamate 5-phosphate reductase | C-terminal-gamma-(5-phospho-L-glutamyl )-L-glutamate group + NADPH + H+ => C-terminal-gamma-(L-glutamyl 5-semialdehyde)-L-glutamyl group + NADP+ + phosphate | system | 1.2.1.38 | BP2960 | -

Subsystem: L-arginine biosynthesis IV (archaebacteria)